Pyrimidine synthesis in Fusobacterium nucleatum subsp. animalis D11
Subsystem of AGORA 1.03 Fusobacterium nucleatum subsp. animalis D11, a genome-scale metabolic model of Fusobacterium nucleatum subsp. animalis D11. It holds 11 reactions and 15 genes.

- 2 ATP + L-glutamine + Water + Bicarbonate => 2 ADP + Carbamoyl phosphate + L-glutamate(1-) + 2 proton + hydrogenphosphate in the cytosol. Carbamoyl-Phosphate Synthase (Glutamine-Hydrolysing) (EC 6.3.5.5), encoded by 556264.3.peg.1033 and 556264.3.peg.1034.
- L-aspartate(1-) + Carbamoyl phosphate => N-Carbamoyl-L-aspartate + proton + hydrogenphosphate in the cytosol. aspartate carbamoyltransferase (EC 2.1.3.2), encoded by 556264.3.peg.1036.
- (S)-dihydroorotate + Water <=> N-Carbamoyl-L-aspartate + proton in the cytosol. Dihydroorotase (EC 3.5.2.3), encoded by 556264.3.peg.1035.
- ATP + L-glutamine + Water + UTP => ADP + CTP + L-glutamate(1-) + 2 proton + hydrogenphosphate in the cytosol. CTP Synthase (Glutamine) (EC 6.3.4.2), no gene assigned.
- (S)-dihydroorotate + Ubiquinone-8 => Orotate + Ubiquinol-8 in the cytosol. dihydoorotic acid dehydrogenase (quinone8), encoded by 556264.3.peg.1031 and 556264.3.peg.1032.
- Orotate + 5-Phospho-alpha-D-ribose 1-diphosphate => Orotidine 5-phosphate + Diphosphate in the cytosol. Orotidine-5-phosphate pyrophosphate phosphoribosyltransferase, encoded by 556264.3.peg.1027.
- proton + Orotidine 5-phosphate => carbon dioxide + UMP in the cytosol. Orotidine-5-Phosphate Decarboxylase (EC 4.1.1.23), encoded by 556264.3.peg.1029.
- (S)-dihydroorotate + Menaquinone 8 => Menaquinol 8 + Orotate in the cytosol. dihydroorotic acid (menaquinone-8), encoded by 556264.3.peg.1031 and 556264.3.peg.1032.
- (S)-dihydroorotate + Fumarate => Orotate + Succinate in the cytosol. Fumarate dependent DHORD (EC 1.3.98.1), no gene assigned.
- (S)-dihydroorotate + O2 => Hydrogen peroxide + Orotate in the cytosol. (S)-Dihydroorotateoxygen oxidoreductase (EC 1.3.99.11), encoded by 556264.3.peg.1031 and 556264.3.peg.1032.
- alpha-D-Ribose 5-phosphate + uracil <=> Water + Pseudouridine 5-phosphate in the cytosol. yUMP synthetase, encoded by (556264.3.peg.1386 and 556264.3.peg.1865 and 556264.3.peg.766) or (556264.3.peg.1386 and 556264.3.peg.62 and 556264.3.peg.766) or (556264.3.peg.1496 and 556264.3.peg.1865 and 556264.3.peg.766) or (556264.3.peg.1496 and 556264.3.peg.62 and 556264.3.peg.766) or (556264.3.peg.1796 and 556264.3.peg.41).